Actinobacillus_5 (cgj-tang/MAMBO_MCMC_run): Reactions with no subsystem (part 1 of 2)
Organism: an organism or community that the file does not name
318 reactions and 203 genes.

- H2O + H+ + met-L-ala-L <=> L-Alanine + L-Methionine in the cytosol_0. aminopeptidase, encoded by (kb|g.2152.peg.1911) or (kb|g.2152.peg.1937) or (kb|g.2152.peg.578) or (kb|g.2152.peg.1857) or (kb|g.2152.peg.586).
- H2O + ala-L-Thr-L <=> L-Alanine + L-Threonine in the cytosol_0. aminopeptidase, encoded by (kb|g.2152.peg.1911) or (kb|g.2152.peg.1857) or (kb|g.2152.peg.586) or (kb|g.2152.peg.1937) or (kb|g.2152.peg.578).
- H2O + ala-L-glu-L <=> L-Glutamate + L-Alanine in the cytosol_0. aminopeptidase, encoded by (kb|g.2152.peg.1911) or (kb|g.2152.peg.1857) or (kb|g.2152.peg.586) or (kb|g.2152.peg.1937) or (kb|g.2152.peg.578).
- H2O + gly-glu-L <=> L-Glutamate + Glycine in the cytosol_0. aminopeptidase, encoded by (kb|g.2152.peg.1911) or (kb|g.2152.peg.1857) or (kb|g.2152.peg.586) or (kb|g.2152.peg.1937) or (kb|g.2152.peg.578).
- 2-Oxoglutarate + 4-Hydroxy-L-glutamate <=> L-Glutamate + 4-Hydroxy-2-oxoglutarate in the cytosol_0. 4-Hydroxy-L-glutamate:2-oxoglutarate aminotransferase (EC 2.6.1.23), encoded by kb|g.2152.peg.1664.
- ATP + L-Glutamate + 10-Formyltetrahydrofolate => ADP + Phosphate + H+ + 10-Formyl-THF-L-glutamate in the cytosol_0. 10-Formyltetrahydrofolate:L-glutamate ligase (ADP-forming) (EC 6.3.2.12, 6.3.2.17), encoded by (kb|g.2152.peg.1188) and (kb|g.2152.peg.1188).
- 35.5403 H2O + 40.1102 ATP + 0.00309647 NAD + 0.00309647 NADP + 0.00309647 CoA + 0.00309647 FAD + 0.00309647 Pyridoxal phosphate + 0.00309647 S-Adenosyl-L-methionine + 0.219088 L-Glutamate + 0.00309647 Heme + 0.00309647 Mn2+ + 0.50987 Glycine + 0.00309647 Zn2+ + 0.427934 L-Alanine + 0.135407 GTP + 0.285438 L-Lysine + 0.200831 L-Aspartate + 0.00309647 GSH + 0.00309647 Sulfate + 0.246697 L-Arginine + 0.0841036 CTP + 0.219088 L-Glutamine + 0.179456 L-Serine + 0.00309647 TPP + 0.00309647 Cu2+ + 0.127801 L-Methionine + 0.0908319 UTP + 0.00309647 Ca2+ + 0.0472019 L-Tryptophan + 0.154519 L-Phenylalanine + 0.120677 L-Tyrosine + 0.0761465 L-Cysteine + 0.00309647 Tetrahydrofolate + 0.00309647 Cl- + 0.375389 L-Leucine + 0.0188336 dATP + 0.00309647 Putrescine + 0.0792636 L-Histidine + 0.184355 L-Proline + 0.200831 L-Asparagine + 0.00309647 Co2+ + 0.352233 L-Valine + 0.211073 L-Threonine + 0.00309647 Calomide + 0.00309647 10-Formyltetrahydrofolate + 0.00309647 K+ + 0.00309647 Riboflavin + 0.0132107 dGTP + 0.00309647 Mg + 0.00309647 Spermidine + 0.241799 L-Isoleucine + 0.00309647 5-Methyltetrahydrofolate + 0.0132107 dCTP + 0.0188336 TTP + 0.00309647 Siroheme + 0.0250106 Bactoprenyl diphosphate + 0.00309647 Fe2+ + 0.00309647 fe3 + 0.00309647 ACP + 0.00309647 2-Demethylmenaquinone 8 + 0.0250106 core oligosaccharide lipid A + 0.00309647 Menaquinone 8 + 0.010648 phosphatidylethanolamine dioctadecanoyl + 0.010648 Phosphatidylglycerol dioctadecanoyl + 0.00309647 Ubiquinone-8 + 0.0250106 Peptidoglycan polymer (n subunits) + 0.010648 Diisoheptadecanoylphosphatidylethanolamine + 0.010648 Dianteisoheptadecanoylphosphatidylethanolamine + 0.010648 Diisoheptadecanoylphosphatidylglycerol + 0.010648 Dianteisoheptadecanoylphosphatidylglycerol + 0.010648 Stearoylcardiolipin (B. subtilis) + 0.010648 Isoheptadecanoylcardiolipin (B. subtilis) + 0.010648 Anteisoheptadecanoylcardiolipin (B. subtilis) + Protein biosynthesis + DNA replication + RNA transcription => 40 ADP + 39.9969 Phosphate + 0.484607 PPi + 40 H+ + 0.00309647 Dimethylbenzimidazole + 0.00309647 Cobinamide + Biomass + 0.00309647 apo-ACP + 0.0250106 Peptidoglycan polymer (n-1 subunits) in the cytosol_0. GramNegativeBiomass auto biomass, no gene assigned.
- Undecaprenyl-diphospho-N-acetylmuramoyl--N-acetylglucosamine-L-ala-D-glu-meso-2-6-diaminopimeloyl-D-ala-D-ala + Peptidoglycan polymer (n-1 subunits) <=> Bactoprenyl diphosphate + Peptidoglycan polymer (n subunits) in the cytosol_0. Peptidoglycan subunit synthesis, encoded by (kb|g.2152.peg.1579) or (kb|g.2152.peg.1499).
- H2O + gly-asp-L <=> Glycine + L-Aspartate in the cytosol_0. aminopeptidase (EC 3.4.13.18), encoded by (kb|g.2152.peg.1911) or (kb|g.2152.peg.1857) or (kb|g.2152.peg.586) or (kb|g.2152.peg.1937) or (kb|g.2152.peg.578).
- H2O + Gly-Cys <=> Glycine + L-Cysteine in the cytosol_0. Gly-Cys aminopeptidase (EC 3.4.11.2), encoded by (kb|g.2152.peg.1911) or (kb|g.2152.peg.1857) or (kb|g.2152.peg.586) or (kb|g.2152.peg.1937) or (kb|g.2152.peg.578).
- H2O + gly-asn-L <=> Glycine + L-Asparagine in the cytosol_0. aminopeptidase, encoded by (kb|g.2152.peg.1911) or (kb|g.2152.peg.1857) or (kb|g.2152.peg.586) or (kb|g.2152.peg.1937) or (kb|g.2152.peg.578).
- H2O + Gly-Leu <=> Glycine + L-Leucine in the cytosol_0. Gly-Leu aminopeptidase (EC 3.4.11.2), encoded by (kb|g.2152.peg.1911) or (kb|g.2152.peg.1857) or (kb|g.2152.peg.586) or (kb|g.2152.peg.1937) or (kb|g.2152.peg.578).
- H2O + L-alanylglycine <=> Glycine + L-Alanine in the cytosol_0. aminopeptidase (EC 3.4.13.18), encoded by (kb|g.2152.peg.1911) or (kb|g.2152.peg.1857) or (kb|g.2152.peg.586) or (kb|g.2152.peg.1937) or (kb|g.2152.peg.578).
- H2O + Gly-Gln <=> Glycine + L-Glutamine in the cytosol_0. aminopeptidase (EC 3.4.13.18), encoded by (kb|g.2152.peg.1911) or (kb|g.2152.peg.1857) or (kb|g.2152.peg.586) or (kb|g.2152.peg.1937) or (kb|g.2152.peg.578).
- H2O + Gly-Phe <=> Glycine + L-Phenylalanine in the cytosol_0. Gly-Phe aminopeptidase (EC 3.4.11.2), encoded by (kb|g.2152.peg.1911) or (kb|g.2152.peg.1857) or (kb|g.2152.peg.586) or (kb|g.2152.peg.1937) or (kb|g.2152.peg.578).
- H2O + Gly-Tyr <=> Glycine + L-Tyrosine in the cytosol_0. Gly-Try aminopeptidase (EC 3.4.11.2), encoded by (kb|g.2152.peg.1911) or (kb|g.2152.peg.1857) or (kb|g.2152.peg.586) or (kb|g.2152.peg.1937) or (kb|g.2152.peg.578).
- H2O + Gly-Met <=> Glycine + L-Methionine in the cytosol_0. aminopeptidase (EC 3.4.13.18), encoded by (kb|g.2152.peg.1911) or (kb|g.2152.peg.1857) or (kb|g.2152.peg.586) or (kb|g.2152.peg.1937) or (kb|g.2152.peg.578).
- ATP + L-Tyrosine + L-Cysteine + 1-deoxy-D-xylulose5-phosphate => H2O + CO2 + PPi + AMP + L-Alanine + 4-Methyl-5--2-phosphoethyl-thiazole + 4-Hydroxy-benzylalcohol in the cytosol_0. thiazole phosphate synthesis, encoded by ((kb|g.2152.peg.1116) or (kb|g.2152.peg.1494)) and ((kb|g.2152.peg.1142) or (kb|g.2152.peg.1268)) and unknown gene and (kb|g.2152.peg.1127) and (kb|g.2152.peg.618) and (kb|g.2152.peg.1007).
- H2O + ala-L-asp-L <=> L-Alanine + L-Aspartate in the cytosol_0. aminopeptidase (EC 3.4.13.18), encoded by (kb|g.2152.peg.1911) or (kb|g.2152.peg.1857) or (kb|g.2152.peg.586) or (kb|g.2152.peg.1937) or (kb|g.2152.peg.578).
- H2O + Ala-His <=> L-Alanine + L-Histidine in the cytosol_0. aminopeptidase (EC 3.4.13.18), encoded by (kb|g.2152.peg.1911) or (kb|g.2152.peg.1857) or (kb|g.2152.peg.586) or (kb|g.2152.peg.1937) or (kb|g.2152.peg.578).
- H2O + Ala-Gln <=> L-Alanine + L-Glutamine in the cytosol_0. aminopeptidase (EC 3.4.13.18), encoded by (kb|g.2152.peg.1911) or (kb|g.2152.peg.1857) or (kb|g.2152.peg.586) or (kb|g.2152.peg.1937) or (kb|g.2152.peg.578).
- Succinate + Cystathionine <=> L-Cysteine + O-Succinyl-L-homoserine in the cytosol_0. O-Succinyl-L-homoserine succinate-lyase (adding cysteine) (EC 2.5.1.48), encoded by kb|g.2152.peg.1157.
- H2O + LACT <=> D-Glucose + Galactose in the cytosol_0. Lactose galactohydrolase (EC 3.2.1.108, 3.2.1.23), encoded by kb|g.2152.peg.780.
- Maltose + Maltohexaose <=> D-Glucose + Maltoheptaose in the cytosol_0. Amylomaltase (maltohexaose) (EC 2.4.1.25), encoded by kb|g.2152.peg.238.
- D-Glucose <=> D-Fructose in the cytosol_0. xylose isomerase (EC 5.3.1.5), encoded by kb|g.2152.peg.1125.
- ATP + D-Fructose <=> ADP + D-fructose-6-phosphate in the cytosol_0. ATP:D-fructose 6-phosphotransferase (EC 2.7.1.1, 2.7.1.4), encoded by kb|g.2152.peg.1338.
- D-glucose-6-phosphate <=> D-fructose-6-phosphate in the cytosol_0. D-Glucose-6-phosphate ketol-isomerase (EC 5.3.1.9), encoded by kb|g.2152.peg.481.
- D-mannose-6-phosphate <=> D-fructose-6-phosphate in the cytosol_0. D-Mannose-6-phosphate ketol-isomerase (EC 5.3.1.8), encoded by kb|g.2152.peg.906.
- NAD + D-mannitol-1-phosphate <=> NADH + H+ + D-fructose-6-phosphate in the cytosol_0. D-Mannitol-1-phosphate:NAD+ 5-oxidoreductase (EC 1.1.1.17), encoded by kb|g.2152.peg.566.
- Phosphate + H+ + Maltoheptaose <=> Glucose-1-phosphate + Maltohexaose in the cytosol_0. Maltodextrin phosphorylase (maltoheptaose), encoded by kb|g.2152.peg.105.
- Phosphate + H+ + Maltopentaose <=> Glucose-1-phosphate + Maltotetraose in the cytosol_0. Maltodextrin phosphorylase (maltopentaose), encoded by kb|g.2152.peg.105.
- Phosphate + H+ + Glycogen <=> Glucose-1-phosphate + glycogen(n-1) in the cytosol_0. cpd00155 phosphorylase, encoded by (kb|g.2152.peg.1745) or (kb|g.2152.peg.105).
- Phosphate + H+ + Maltohexaose <=> Glucose-1-phosphate + Maltopentaose in the cytosol_0. Maltodextrin phosphorylase (maltohexaose), encoded by kb|g.2152.peg.105.
- ADPglucose + glycogen(n-1) <=> ADP + Glycogen in the cytosol_0. glycogen synthase (ADPGlc) (EC 2.4.1.21), encoded by kb|g.2152.peg.1152.
- H2O [cytosol_0] + ATP [cytosol_0] + 2 Citrate [extracellular_0] + fe3 [extracellular_0] => ADP [cytosol_0] + Phosphate [cytosol_0] + H+ [cytosol_0] + 2 Citrate [cytosol_0] + fe3 [cytosol_0]. iron (III) dicitrate transport via ABC system, encoded by (kb|g.2152.peg.1792) or ((kb|g.2152.peg.1198) or (kb|g.2152.peg.1091)).
- ATP + H2CO3 + AIR => ADP + Phosphate + H+ + 5'-Phosphoribosyl-4-carboxy-5-aminoimidazole in the cytosol_0. NCAIR synthetase and NCAIR mutase, encoded by (kb|g.2152.peg.1423) and (kb|g.2152.peg.1274).
- ATP + 1,2-Diacyl-sn-glycerol dihexadecanoyl <=> ADP + 1,2-dihexadecanoyl-sn-glycerol 3-phosphate in the cytosol_0. diacylglycerol kinase (n-C16:0) (EC 2.7.1.107), encoded by kb|g.2152.peg.2008.
- CTP + 1,2-dihexadecanoyl-sn-glycerol 3-phosphate <=> PPi + CDP-1,2-dihexadecanoylglycerol in the cytosol_0. CDP-diacylglycerol synthetase (n-C16:0) (EC 2.7.7.41), encoded by kb|g.2152.peg.1771.
- L-Serine + CDP-1,2-dihexadecanoylglycerol => CMP + H+ + phosphatidylserine dihexadecanoyl in the cytosol_0. Phosphatidylserine syntase (n-C16:0) (EC 2.7.8.8), encoded by kb|g.2152.peg.1981.
- 2 H+ + phosphatidylserine dihexadecanoyl <=> CO2 + phosphatidylethanolamine dihexadecanoyl in the cytosol_0. Phosphatidylserine decarboxylase (n-C16:0) (EC 4.1.1.65), encoded by kb|g.2152.peg.993.
- Glycerol-3-phosphate + CDP-1,2-dihexadecanoylglycerol <=> CMP + Phosphatidylglycerophosphate dihexadecanoyl in the cytosol_0. Phosphatidylglycerol synthase (n-C16:0) (EC 2.7.8.5), encoded by kb|g.2152.peg.1828.
- H2O + Phosphatidylglycerophosphate dihexadecanoyl => Phosphate + H+ + Phosphatidylglycerol dihexadecanoyl in the cytosol_0. phosphatidylglycerol phosphate phosphatase (n-C16:0) (EC 3.1.3.27), encoded by kb|g.2152.peg.1601.
- H+ + hexadecanoyl-acp + Malonyl-acyl-carrierprotein- => CO2 + ACP + 3-Oxooctodecanoyl-ACP in the cytosol_0. 3-Oxooctodecanoyl-ACP:malonyl-[acyl-carrier-protein] C-acyltransferase (decarboxylating) (EC 2.3.1.0), encoded by (kb|g.2152.peg.319) and unknown gene.
- Isobutyryl-CoA + ACP <=> CoA + isobutyryl-ACP in the cytosol_0. 2-methylpropionyl-CoA:[acyl-carrier-protein] transferase (EC 2.3.1.0), encoded by kb|g.2152.peg.1168.
- H+ + Malonyl-acyl-carrierprotein- + isobutyryl-ACP => CO2 + ACP + 4-methyl-3-oxo-pentanoyl-ACP in the cytosol_0. 2-methylpropionyl-ACP:malonyl-[acyl-carrier-protein] C-acyltransferase (decarboxylating) (EC 2.3.1.0), encoded by (kb|g.2152.peg.319) and unknown gene.
- CoA + 13-methyl-tetra-decanoyl-ACP <=> fa3coa + ACP in the cytosol_0. 13-methyl-tetra-decanoyl-ACP:[acyl-carrier-protein] transferase (EC 2.3.1.0), encoded by kb|g.2152.peg.1168.
- fa3coa + 1-isopentadecanoyl-sn-glycerol 3-phosphate => CoA + 1,2-diisopentadecanoyl-sn-glycerol 3-phosphate in the cytosol_0. isopentadecanoyl-1-acylglycerol-3-phosphate O-acyltransferase (EC 2.3.1.51), encoded by kb|g.2152.peg.541.
- ATP + 1,2-Diisopentadecanoyl-sn-glycerol <=> ADP + 1,2-diisopentadecanoyl-sn-glycerol 3-phosphate in the cytosol_0. isopentadecanoyl-Diacylglycerol kinase (EC 2.7.1.107), encoded by kb|g.2152.peg.2008.
- CTP + 1,2-diisopentadecanoyl-sn-glycerol 3-phosphate <=> PPi + CDP-1,2-diisopentadecanoylglycerol in the cytosol_0. isopentadecanoyl-phosphatidate cytidylyltransferase (EC 2.7.7.41), encoded by kb|g.2152.peg.1771.
- L-Serine + CDP-1,2-diisopentadecanoylglycerol => CMP + H+ + Diisopentadecanoylphosphatidylserine in the cytosol_0. isopentadecanoyl-CDPdiacylglycerol-serine O-phosphatidyltransferase (EC 2.7.8.8), encoded by kb|g.2152.peg.1981.
- 2 H+ + Diisopentadecanoylphosphatidylserine <=> CO2 + Diisopentadecanoylphosphatidylethanolamine in the cytosol_0. isopentadecanoyl-phosphatidylserine decarboxylase (EC 4.1.1.65), encoded by kb|g.2152.peg.993.
- Glycerol-3-phosphate + CDP-1,2-diisopentadecanoylglycerol <=> CMP + Diisopentadecanoylphosphatidylglycerophosphate in the cytosol_0. isopentadecanoyl-CDPdiacylglycerol:sn-glycerol-3-phosphate 3-phosphatidyltransferase (EC 2.7.8.5), encoded by kb|g.2152.peg.1828.
- H2O + Diisopentadecanoylphosphatidylglycerophosphate => Phosphate + H+ + Diisopentadecanoylphosphatidylglycerol in the cytosol_0. isopentadecanoyl-Phosphatidylglycerophosphate phosphohydrolase (EC 3.1.3.27), encoded by kb|g.2152.peg.1601.
- Glycerol-3-phosphate + fa3coa => CoA + 1-isopentadecanoyl-sn-glycerol 3-phosphate in the cytosol_0. isopentadecanoyl-glycerol-3-phosphate O-acyltransferase (EC 2.3.1.15), encoded by ((kb|g.2152.peg.994) and (kb|g.2152.peg.466)) or (kb|g.2152.peg.19).
- CoA + 14-methyl-hexa-decanoyl-ACP <=> fa12coa + ACP in the cytosol_0. 14-methyl-hexa-decanoyl-ACP:[acyl-carrier-protein] transferase (EC 2.3.1.0), encoded by kb|g.2152.peg.1168.
- fa12coa + 1-anteisoheptadecanoyl-sn-glycerol 3-phosphate => CoA + 1,2-dianteisoheptadecanoyl-sn-glycerol 3-phosphate in the cytosol_0. anteisoheptadecanoyl-1-acylglycerol-3-phosphate O-acyltransferase (EC 2.3.1.51), encoded by kb|g.2152.peg.541.
- CTP + 1,2-dianteisoheptadecanoyl-sn-glycerol 3-phosphate <=> PPi + CDP-1,2-dianteisoheptadecanoylglycerol in the cytosol_0. anteisoheptadecanoyl-phosphatidate cytidylyltransferase (EC 2.7.7.41), encoded by kb|g.2152.peg.1771.
- L-Serine + CDP-1,2-dianteisoheptadecanoylglycerol => CMP + H+ + Dianteisoheptadecanoylphosphatidylserine in the cytosol_0. anteisoheptadecanoyl-CDPdiacylglycerol-serine O-phosphatidyltransferase (EC 2.7.8.8), encoded by kb|g.2152.peg.1981.
- 2 H+ + Dianteisoheptadecanoylphosphatidylserine <=> CO2 + Dianteisoheptadecanoylphosphatidylethanolamine in the cytosol_0. anteisoheptadecanoyl-phosphatidylserine decarboxylase (EC 4.1.1.65), encoded by kb|g.2152.peg.993.
- Glycerol-3-phosphate + CDP-1,2-dianteisoheptadecanoylglycerol <=> CMP + Dianteisoheptadecanoylphosphatidylglycerophosphate in the cytosol_0. anteisoheptadecanoyl-CDPdiacylglycerol:sn-glycerol-3-phosphate 3-phosphatidyltransferase (EC 2.7.8.5), encoded by kb|g.2152.peg.1828.
- H2O + Dianteisoheptadecanoylphosphatidylglycerophosphate => Phosphate + H+ + Dianteisoheptadecanoylphosphatidylglycerol in the cytosol_0. anteisoheptadecanoyl-Phosphatidylglycerophosphate phosphohydrolase (EC 3.1.3.27), encoded by kb|g.2152.peg.1601.
- 2 Dianteisoheptadecanoylphosphatidylglycerol => Glycerol + Anteisoheptadecanoylcardiolipin (B. subtilis) in the cytosol_0. anteisoheptadecanoyl-cardiolipin synthase, encoded by unknown gene.
- ATP + 1,2-Dianteisoheptadecanoyl-sn-glycerol <=> ADP + 1,2-dianteisoheptadecanoyl-sn-glycerol 3-phosphate in the cytosol_0. anteisoheptadecanoyl-Diacylglycerol kinase (EC 2.7.1.107), encoded by kb|g.2152.peg.2008.
- Glycerol-3-phosphate + fa12coa => CoA + 1-anteisoheptadecanoyl-sn-glycerol 3-phosphate in the cytosol_0. anteisoheptadecanoyl-glycerol-3-phosphate O-acyltransferase (EC 2.3.1.15), encoded by ((kb|g.2152.peg.994) and (kb|g.2152.peg.466)) or (kb|g.2152.peg.19).
- CoA + Octodecanoyl-ACP <=> strcoa + ACP in the cytosol_0. stearyl-ACP:[acyl-carrier-protein] transferase (EC 2.3.1.3), encoded by kb|g.2152.peg.1168.
- strcoa + 1-octadecanoyl-sn-glycerol 3-phosphate => CoA + 1,2-dioctadecanoyl-sn-glycerol 3-phosphate in the cytosol_0. stearoyl-1-acylglycerol-3-phosphate O-acyltransferase (EC 2.3.1.51), encoded by kb|g.2152.peg.541.
- CTP + 1,2-dioctadecanoyl-sn-glycerol 3-phosphate <=> PPi + CDP-1,2-dioctadecanoylglycerol in the cytosol_0. CDP-diacylglycerol synthetase (n-C18:0) (EC 2.7.7.41), encoded by kb|g.2152.peg.1771.
- L-Serine + CDP-1,2-dioctadecanoylglycerol => CMP + H+ + phosphatidylserine dioctadecanoyl in the cytosol_0. Phosphatidylserine syntase (n-C18:0) (EC 2.7.8.8), encoded by kb|g.2152.peg.1981.
- 2 H+ + phosphatidylserine dioctadecanoyl <=> CO2 + phosphatidylethanolamine dioctadecanoyl in the cytosol_0. Phosphatidylserine decarboxylase (n-C18:0) (EC 4.1.1.65), encoded by kb|g.2152.peg.993.
- Glycerol-3-phosphate + CDP-1,2-dioctadecanoylglycerol <=> CMP + Phosphatidylglycerophosphate dioctadecanoyl in the cytosol_0. Phosphatidylglycerol synthase (n-C18:0) (EC 2.7.8.5), encoded by kb|g.2152.peg.1828.
- H2O + Phosphatidylglycerophosphate dioctadecanoyl => Phosphate + H+ + Phosphatidylglycerol dioctadecanoyl in the cytosol_0. phosphatidylglycerol phosphate phosphatase (n-C18:0) (EC 3.1.3.27), encoded by kb|g.2152.peg.1601.
- 2 Phosphatidylglycerol dioctadecanoyl => Glycerol + Stearoylcardiolipin (B. subtilis) in the cytosol_0. stearoyl-cardiolipin synthase, encoded by unknown gene.
- ATP + 1,2-Diacyl-sn-glycerol dioctadecanoyl <=> ADP + 1,2-dioctadecanoyl-sn-glycerol 3-phosphate in the cytosol_0. diacylglycerol kinase (n-C18:0) (EC 2.7.1.107), encoded by kb|g.2152.peg.2008.
- Isovaleryl-CoA + ACP <=> CoA + isovaleryl-ACP in the cytosol_0. 3-methylbutanoyl-CoA:[acyl-carrier-protein] transferase (EC 2.3.1.0), encoded by kb|g.2152.peg.1168.
- H+ + Malonyl-acyl-carrierprotein- + isovaleryl-ACP => CO2 + ACP + 5-methyl-3-oxo-hexanoyl-ACP in the cytosol_0. 3-methylbutanoyl-ACP:malonyl-[acyl-carrier-protein] C-acyltransferase (decarboxylating) (EC 2.3.1.0), encoded by (kb|g.2152.peg.319) and unknown gene.
- CoA + 14-methyl-pentadecanoyl-ACP <=> fa6coa + ACP in the cytosol_0. 14-methyl-pentadecanoyl-ACP:[acyl-carrier-protein] transferase (EC 2.3.1.0), encoded by kb|g.2152.peg.1168.
- fa6coa + 1-isohexadecanoyl-sn-glycerol 3-phosphate => CoA + 1,2-diisohexadecanoyl-sn-glycerol 3-phosphate in the cytosol_0. isohexadecanoyl-1-acylglycerol-3-phosphate O-acyltransferase (EC 2.3.1.51), encoded by kb|g.2152.peg.541.
- CTP + 1,2-diisohexadecanoyl-sn-glycerol 3-phosphate <=> PPi + CDP-1,2-diisohexadecanoylglycerol in the cytosol_0. isohexadecanoyl-phosphatidate cytidylyltransferase (EC 2.7.7.41), encoded by kb|g.2152.peg.1771.
- Glycerol-3-phosphate + CDP-1,2-diisohexadecanoylglycerol <=> CMP + Diisohexadecanoylphosphatidylglycerophosphate in the cytosol_0. isohexadecanoyl-CDPdiacylglycerol:sn-glycerol-3-phosphate 3-phosphatidyltransferase (EC 2.7.8.5), encoded by kb|g.2152.peg.1828.
- H2O + Diisohexadecanoylphosphatidylglycerophosphate => Phosphate + H+ + Diisohexadecanoylphosphatidylglycerol in the cytosol_0. isohexadecanoyl-Phosphatidylglycerophosphate phosphohydrolase (EC 3.1.3.27), encoded by kb|g.2152.peg.1601.
- L-Serine + CDP-1,2-diisohexadecanoylglycerol => CMP + H+ + Diisohexadecanoylphosphatidylserine in the cytosol_0. isohexadecanoyl-CDPdiacylglycerol-serine O-phosphatidyltransferase (EC 2.7.8.8), encoded by kb|g.2152.peg.1981.
- 2 H+ + Diisohexadecanoylphosphatidylserine <=> CO2 + Diisohexadecanoylphosphatidylethanolamine in the cytosol_0. isohexadecanoyl-phosphatidylserine decarboxylase (EC 4.1.1.65), encoded by kb|g.2152.peg.993.
- ATP + 1,2-Diisohexadecanoyl-sn-glycerol <=> ADP + 1,2-diisohexadecanoyl-sn-glycerol 3-phosphate in the cytosol_0. isohexadecanoyl-Diacylglycerol kinase (EC 2.7.1.107), encoded by kb|g.2152.peg.2008.
- Glycerol-3-phosphate + fa6coa => CoA + 1-isohexadecanoyl-sn-glycerol 3-phosphate in the cytosol_0. isohexadecanoyl-glycerol-3-phosphate O-acyltransferase (EC 2.3.1.15), encoded by ((kb|g.2152.peg.994) and (kb|g.2152.peg.466)) or (kb|g.2152.peg.19).
- CoA + 12-methyl-tridecanoyl-ACP <=> fa1coa + ACP in the cytosol_0. 12-methyl-tridecanoyl-ACP:[acyl-carrier-protein] transferase (EC 2.3.1.0), encoded by kb|g.2152.peg.1168.
- Glycerol-3-phosphate + fa1coa => CoA + 1-isotetradecanoyl-sn-glycerol 3-phosphate in the cytosol_0. isotetradecanoyl-glycerol-3-phosphate O-acyltransferase (EC 2.3.1.15), encoded by ((kb|g.2152.peg.994) and (kb|g.2152.peg.466)) or (kb|g.2152.peg.19).
- fa1coa + 1-isotetradecanoyl-sn-glycerol 3-phosphate => CoA + 1,2-diisotetradecanoyl-sn-glycerol 3-phosphate in the cytosol_0. isotetradecanoyl-1-acylglycerol-3-phosphate O-acyltransferase (EC 2.3.1.51), encoded by kb|g.2152.peg.541.
- ATP + 1,2-Diisotetradecanoyl-sn-glycerol <=> ADP + 1,2-diisotetradecanoyl-sn-glycerol 3-phosphate in the cytosol_0. isotetradecanoyl-Diacylglycerol kinase (EC 2.7.1.107), encoded by kb|g.2152.peg.2008.
- CTP + 1,2-diisotetradecanoyl-sn-glycerol 3-phosphate <=> PPi + CDP-1,2-diisotetradecanoylglycerol in the cytosol_0. isotetradecanoyl-phosphatidate cytidylyltransferase (EC 2.7.7.41), encoded by kb|g.2152.peg.1771.
- Glycerol-3-phosphate + CDP-1,2-diisotetradecanoylglycerol <=> CMP + Diisotetradecanoylphosphatidylglycerophosphate in the cytosol_0. isotetradecanoyl-CDPdiacylglycerol:sn-glycerol-3-phosphate 3-phosphatidyltransferase (EC 2.7.8.5), encoded by kb|g.2152.peg.1828.
- H2O + Diisotetradecanoylphosphatidylglycerophosphate => Phosphate + H+ + Diisotetradecanoylphosphatidylglycerol in the cytosol_0. isotetradecanoyl-Phosphatidylglycerophosphate phosphohydrolase (EC 3.1.3.27), encoded by kb|g.2152.peg.1601.
- L-Serine + CDP-1,2-diisotetradecanoylglycerol => CMP + H+ + Diisotetradecanoylphosphatidylserine in the cytosol_0. isotetradecanoyl-CDPdiacylglycerol-serine O-phosphatidyltransferase (EC 2.7.8.8), encoded by kb|g.2152.peg.1981.
- 2 H+ + Diisotetradecanoylphosphatidylserine <=> CO2 + Diisotetradecanoylphosphatidylethanolamine in the cytosol_0. isotetradecanoyl-phosphatidylserine decarboxylase (EC 4.1.1.65), encoded by kb|g.2152.peg.993.
- CoA + 12-methyl-tetra-decanoyl-ACP <=> fa4coa + ACP in the cytosol_0. 12-methyl-tetra-decanoyl-ACP:[acyl-carrier-protein] transferase (EC 2.3.1.0), encoded by kb|g.2152.peg.1168.
- Glycerol-3-phosphate + fa4coa => CoA + 1-anteisopentadecanoyl-sn-glycerol 3-phosphate in the cytosol_0. anteisopentadecanoyl-glycerol-3-phosphate O-acyltransferase (EC 2.3.1.15), encoded by ((kb|g.2152.peg.994) and (kb|g.2152.peg.466)) or (kb|g.2152.peg.19).
- fa4coa + 1-anteisopentadecanoyl-sn-glycerol 3-phosphate => CoA + 1,2-dianteisopentadecanoyl-sn-glycerol 3-phosphate in the cytosol_0. anteisopentadecanoyl-1-acylglycerol-3-phosphate O-acyltransferase (EC 2.3.1.51), encoded by kb|g.2152.peg.541.
- ATP + 1,2-Dianteisopentadecanoyl-sn-glycerol <=> ADP + 1,2-dianteisopentadecanoyl-sn-glycerol 3-phosphate in the cytosol_0. anteisopentadecanoyl-Diacylglycerol kinase (EC 2.7.1.107), encoded by kb|g.2152.peg.2008.
- CTP + 1,2-dianteisopentadecanoyl-sn-glycerol 3-phosphate <=> PPi + CDP-1,2-dianteisopentadecanoylglycerol in the cytosol_0. anteisopentadecanoyl-phosphatidate cytidylyltransferase (EC 2.7.7.41), encoded by kb|g.2152.peg.1771.
- L-Serine + CDP-1,2-dianteisopentadecanoylglycerol => CMP + H+ + Dianteisopentadecanoylphosphatidylserine in the cytosol_0. anteisopentadecanoyl-CDPdiacylglycerol-serine O-phosphatidyltransferase (EC 2.7.8.8), encoded by kb|g.2152.peg.1981.
- 2 H+ + Dianteisopentadecanoylphosphatidylserine <=> CO2 + Dianteisopentadecanoylphosphatidylethanolamine in the cytosol_0. anteisopentadecanoyl-phosphatidylserine decarboxylase (EC 4.1.1.65), encoded by kb|g.2152.peg.993.
- Glycerol-3-phosphate + CDP-1,2-dianteisopentadecanoylglycerol <=> CMP + Dianteisopentadecanoylphosphatidylglycerophosphate in the cytosol_0. anteisopentadecanoyl-CDPdiacylglycerol:sn-glycerol-3-phosphate 3-phosphatidyltransferase (EC 2.7.8.5), encoded by kb|g.2152.peg.1828.
- H2O + Dianteisopentadecanoylphosphatidylglycerophosphate => Phosphate + H+ + Dianteisopentadecanoylphosphatidylglycerol in the cytosol_0. anteisopentadecanoyl-Phosphatidylglycerophosphate phosphohydrolase (EC 3.1.3.27), encoded by kb|g.2152.peg.1601.
- 2-Methylbutyryl-CoA + ACP <=> CoA + 2-methylbutyryl-ACP in the cytosol_0. 2-methylbutanoyl-CoA:[acyl-carrier-protein] transferase (EC 2.3.1.0), encoded by kb|g.2152.peg.1168.
- H+ + Malonyl-acyl-carrierprotein- + 2-methylbutyryl-ACP => CO2 + ACP + 4-methyl-3-oxo-hexanoyl-ACP in the cytosol_0. 4-methyl-3-oxo-hexanoyl-ACP:malonyl-[acyl-carrier-protein] C-acyltransferase (decarboxylating) (EC 2.3.1.0), encoded by (kb|g.2152.peg.319) and unknown gene.
- CoA + Myristoyl-ACP <=> Myristoyl-CoA + ACP in the cytosol_0. tetradecanoyl-ACP:[acyl-carrier-protein] transferase, encoded by kb|g.2152.peg.1168.
- Glycerol-3-phosphate + Myristoyl-CoA => CoA + 1-tetradecanoyl-sn-glycerol 3-phosphate in the cytosol_0. myristoyl-glycerol-3-phosphate O-acyltransferase (EC 2.3.1.15), encoded by ((kb|g.2152.peg.994) and (kb|g.2152.peg.466)) or (kb|g.2152.peg.19).
- Myristoyl-CoA + 1-tetradecanoyl-sn-glycerol 3-phosphate => CoA + 1,2-ditetradecanoyl-sn-glycerol 3-phosphate in the cytosol_0. myristoyl-1-acylglycerol-3-phosphate O-acyltransferase (EC 2.3.1.51), encoded by kb|g.2152.peg.541.
- ATP + 1,2-Diacyl-sn-glycerol ditetradecanoyl <=> ADP + 1,2-ditetradecanoyl-sn-glycerol 3-phosphate in the cytosol_0. diacylglycerol kinase (n-C14:0) (EC 2.7.1.107), encoded by kb|g.2152.peg.2008.
- CTP + 1,2-ditetradecanoyl-sn-glycerol 3-phosphate <=> PPi + CDP-1,2-ditetradecanoylglycerol in the cytosol_0. CDP-diacylglycerol synthetase (n-C14:0) (EC 2.7.7.41), encoded by kb|g.2152.peg.1771.
- L-Serine + CDP-1,2-ditetradecanoylglycerol => CMP + H+ + phosphatidylserine ditetradecanoyl in the cytosol_0. Phosphatidylserine syntase (n-C14:0) (EC 2.7.8.8), encoded by kb|g.2152.peg.1981.
- 2 H+ + phosphatidylserine ditetradecanoyl <=> CO2 + phosphatidylethanolamine ditetradecanoyl in the cytosol_0. Phosphatidylserine decarboxylase (n-C14:0) (EC 4.1.1.65), encoded by kb|g.2152.peg.993.
- Glycerol-3-phosphate + CDP-1,2-ditetradecanoylglycerol <=> CMP + Phosphatidylglycerophosphate ditetradecanoyl in the cytosol_0. Phosphatidylglycerol synthase (n-C14:0) (EC 2.7.8.5), encoded by kb|g.2152.peg.1828.
- H2O + Phosphatidylglycerophosphate ditetradecanoyl => Phosphate + H+ + Phosphatidylglycerol ditetradecanoyl in the cytosol_0. phosphatidylglycerol phosphate phosphatase (n-C14:0) (EC 3.1.3.27), encoded by kb|g.2152.peg.1601.
- Myristoyl-ACP + 1-tetradecanoyl-sn-glycerol 3-phosphate => ACP + 1,2-ditetradecanoyl-sn-glycerol 3-phosphate in the cytosol_0. 1-tetradecanoyl-sn-glycerol 3-phosphate O-acyltransferase (n-C14:0) (EC 2.3.1.51), encoded by kb|g.2152.peg.541.
- CoA + 15-methyl-hexa-decanoyl-ACP <=> fa11coa + ACP in the cytosol_0. 15-methyl-hexa-decanoyl-ACP:[acyl-carrier-protein] transferase (EC 2.3.1.0), encoded by kb|g.2152.peg.1168.
- fa11coa + 1-isoheptadecanoyl-sn-glycerol 3-phosphate => CoA + 1,2-diisoheptadecanoyl-sn-glycerol 3-phosphate in the cytosol_0. isoheptadecanoyl-1-acylglycerol-3-phosphate O-acyltransferase (EC 2.3.1.51), encoded by kb|g.2152.peg.541.
- ATP + 1,2-Diisoheptadecanoyl-sn-glycerol <=> ADP + 1,2-diisoheptadecanoyl-sn-glycerol 3-phosphate in the cytosol_0. isoheptadecanoyl-Diacylglycerol kinase (EC 2.7.1.107), encoded by kb|g.2152.peg.2008.
- CTP + 1,2-diisoheptadecanoyl-sn-glycerol 3-phosphate <=> PPi + CDP-1,2-diisoheptadecanoylglycerol in the cytosol_0. isoheptadecanoyl-phosphatidate cytidylyltransferase (EC 2.7.7.41), encoded by kb|g.2152.peg.1771.
- Glycerol-3-phosphate + CDP-1,2-diisoheptadecanoylglycerol <=> CMP + Diisoheptadecanoylphosphatidylglycerophosphate in the cytosol_0. isoheptadecanoyl-CDPdiacylglycerol:sn-glycerol-3-phosphate 3-phosphatidyltransferase (EC 2.7.8.5), encoded by kb|g.2152.peg.1828.
- H2O + Diisoheptadecanoylphosphatidylglycerophosphate => Phosphate + H+ + Diisoheptadecanoylphosphatidylglycerol in the cytosol_0. isoheptadecanoyl-Phosphatidylglycerophosphate phosphohydrolase (EC 3.1.3.27), encoded by kb|g.2152.peg.1601.
- 2 Diisoheptadecanoylphosphatidylglycerol => Glycerol + Isoheptadecanoylcardiolipin (B. subtilis) in the cytosol_0. isoheptadecanoyl-cardiolipin synthase, encoded by unknown gene.
- L-Serine + CDP-1,2-diisoheptadecanoylglycerol => CMP + H+ + Diisoheptadecanoylphosphatidylserine in the cytosol_0. isoheptadecanoyl-CDPdiacylglycerol-serine O-phosphatidyltransferase (EC 2.7.8.8), encoded by kb|g.2152.peg.1981.
- 2 H+ + Diisoheptadecanoylphosphatidylserine <=> CO2 + Diisoheptadecanoylphosphatidylethanolamine in the cytosol_0. isoheptadecanoyl-phosphatidylserine decarboxylase (EC 4.1.1.65), encoded by kb|g.2152.peg.993.
- Glycerol-3-phosphate + fa11coa => CoA + 1-isoheptadecanoyl-sn-glycerol 3-phosphate in the cytosol_0. isoheptadecanoyl-glycerol-3-phosphate O-acyltransferase (EC 2.3.1.15), encoded by ((kb|g.2152.peg.994) and (kb|g.2152.peg.466)) or (kb|g.2152.peg.19).
- NADPH + H+ + 4-methyl-3-oxo-hexanoyl-ACP <=> NADP + 4-methyl-3-hydroxy-hexanoyl-ACP in the cytosol_0. 4-methyl-3-oxo-hexanoyl-ACP:NADP+ oxidoreductase (EC 1.1.1.0), encoded by kb|g.2152.peg.1102.
- 4-methyl-3-hydroxy-hexanoyl-ACP <=> H2O + 4-methyl-trans-hex-2-enoyl-ACP in the cytosol_0. 4-methyl-3-hydroxy-hexanoyl-ACP hydro-lyase (EC 4.2.1.0), encoded by kb|g.2152.peg.1307.
- NADH + H+ + 4-methyl-trans-hex-2-enoyl-ACP => NAD + 4-methyl-hexanoyl-ACP in the cytosol_0. 4-methyl-trans-hex-2-enoyl-ACP:NAD+ oxidoreductase (A-specific) (EC 1.3.1.0), encoded by kb|g.2152.peg.1568.
- H+ + Malonyl-acyl-carrierprotein- + 4-methyl-hexanoyl-ACP => CO2 + ACP + 6-methyl-3-oxo-octanoyl-ACP in the cytosol_0. 4-methyl-hexanoyl-ACP:malonyl-[acyl-carrier-protein] C-acyltransferase (decarboxylating) (EC 2.3.1.0), encoded by (kb|g.2152.peg.319) and unknown gene.
- NADPH + H+ + 6-methyl-3-oxo-octanoyl-ACP <=> NADP + 6-methyl-3-hydroxy-octanoyl-ACP in the cytosol_0. 6-methyl-3-oxo-octanoyl-ACP:NADP+ oxidoreductase (EC 1.1.1.0), encoded by kb|g.2152.peg.1102.
- 6-methyl-3-hydroxy-octanoyl-ACP <=> H2O + 6-methyl-trans-oct-2-enoyl-ACP in the cytosol_0. 6-methyl-3-hydroxy-octanoyl-ACP hydro-lyase (EC 4.2.1.0), encoded by kb|g.2152.peg.1307.
- NADH + H+ + 6-methyl-trans-oct-2-enoyl-ACP => NAD + 6-methyl-octanoyl-ACP in the cytosol_0. 6-methyl-trans-oct-2-enoyl-ACP:NAD+ oxidoreductase (A-specific) (EC 1.3.1.0), encoded by kb|g.2152.peg.1568.
- H+ + Malonyl-acyl-carrierprotein- + 6-methyl-octanoyl-ACP => CO2 + ACP + 8-methyl-3-oxo-decanoyl-ACP in the cytosol_0. 6-methyl-octanoyl-ACP:malonyl-[acyl-carrier-protein] C-acyltransferase (decarboxylating) (EC 2.3.1.0), encoded by (kb|g.2152.peg.319) and unknown gene.
- NADPH + H+ + 8-methyl-3-oxo-decanoyl-ACP <=> NADP + 8-methyl-3-hydroxy-decanoyl-ACP in the cytosol_0. 8-methyl-3-oxo-decanoyl-ACP:NADP+ oxidoreductase (EC 1.1.1.0), encoded by kb|g.2152.peg.1102.
- 8-methyl-3-hydroxy-decanoyl-ACP <=> H2O + 8-methyl-trans-dec-2-enoyl-ACP in the cytosol_0. 8-methyl-3-hydroxy-decanoyl-ACP hydro-lyase (EC 4.2.1.0), encoded by kb|g.2152.peg.1307.
- NADH + H+ + 8-methyl-trans-dec-2-enoyl-ACP => NAD + 8-methyl-decanoyl-ACP in the cytosol_0. 8-methyl-trans-dec-2-enoyl-ACP:NAD+ oxidoreductase (A-specific) (EC 1.3.1.0), encoded by kb|g.2152.peg.1568.
- H+ + Malonyl-acyl-carrierprotein- + 8-methyl-decanoyl-ACP => CO2 + ACP + 10-methyl-3-oxo-dodecanoyl-ACP in the cytosol_0. 8-methyl-decanoyl-ACP:malonyl-[acyl-carrier-protein] C-acyltransferase (decarboxylating) (EC 2.3.1.0), encoded by (kb|g.2152.peg.319) and unknown gene.
- NADPH + H+ + 10-methyl-3-oxo-dodecanoyl-ACP <=> NADP + 10-methyl-3-hydroxy-dodecanoyl-ACP in the cytosol_0. 10-methyl-3-oxo-dodecanoyl-ACP:NADP+ oxidoreductase (EC 1.1.1.0), encoded by kb|g.2152.peg.1102.
- 10-methyl-3-hydroxy-dodecanoyl-ACP <=> H2O + 10-methyl-trans-dodec-2-enoyl-ACP in the cytosol_0. 10-methyl-3-hydroxy-dodecanoyl-ACP hydro-lyase (EC 4.2.1.0), encoded by kb|g.2152.peg.1307.
- NADH + H+ + 10-methyl-trans-dodec-2-enoyl-ACP => NAD + 10-methyl-dodecanoyl-ACP in the cytosol_0. 10-methyl-trans-dodec-2-enoyl-ACP:NAD+ oxidoreductase (A-specific) (EC 1.3.1.0), encoded by kb|g.2152.peg.1568.
- H+ + Malonyl-acyl-carrierprotein- + 10-methyl-dodecanoyl-ACP => CO2 + ACP + 12-methyl-3-oxo-tetra-decanoyl-ACP in the cytosol_0. 10-methyl-dodecanoyl-ACP:malonyl-[acyl-carrier-protein] C-acyltransferase (decarboxylating) (EC 2.3.1.0), encoded by (kb|g.2152.peg.319) and unknown gene.
- NADPH + H+ + 12-methyl-3-oxo-tetra-decanoyl-ACP <=> NADP + 12-methyl-3-hydroxy-tetra-decanoyl-ACP in the cytosol_0. 12-methyl-3-oxo-tetra-decanoyl-ACP:NADP+ oxidoreductase (EC 1.1.1.0), encoded by kb|g.2152.peg.1102.
- 12-methyl-3-hydroxy-tetra-decanoyl-ACP <=> H2O + 12-methyl-trans-tetra-dec-2-enoyl-ACP in the cytosol_0. 12-methyl-3-hydroxy-tetra-decanoyl-ACP hydro-lyase (EC 4.2.1.0), encoded by kb|g.2152.peg.1307.
- NADH + H+ + 12-methyl-trans-tetra-dec-2-enoyl-ACP => NAD + 12-methyl-tetra-decanoyl-ACP in the cytosol_0. 12-methyl-trans-tetra-dec-2-enoyl-ACP:NAD+ oxidoreductase (A-specific) (EC 1.3.1.0), encoded by kb|g.2152.peg.1568.
- H+ + Malonyl-acyl-carrierprotein- + 12-methyl-tetra-decanoyl-ACP => CO2 + ACP + 14-methyl-3-oxo-hexa-decanoyl-ACP in the cytosol_0. 12-methyl-tetra-decanoyl-ACP:malonyl-[acyl-carrier-protein] C-acyltransferase (decarboxylating) (EC 2.3.1.0), encoded by (kb|g.2152.peg.319) and unknown gene.
- NADPH + H+ + 14-methyl-3-oxo-hexa-decanoyl-ACP <=> NADP + 14-methyl-3-hydroxy-hexa-decanoyl-ACP in the cytosol_0. 14-methyl-3-oxo-hexa-decanoyl-ACP:NADP+ oxidoreductase (EC 1.1.1.0), encoded by kb|g.2152.peg.1102.
- 14-methyl-3-hydroxy-hexa-decanoyl-ACP <=> H2O + 14-methyl-trans-hexa-dec-2-enoyl-ACP in the cytosol_0. 14-methyl-3-hydroxy-hexa-decanoyl-ACP hydro-lyase (EC 4.2.1.0), encoded by kb|g.2152.peg.1307.
- NADH + H+ + 14-methyl-trans-hexa-dec-2-enoyl-ACP => NAD + 14-methyl-hexa-decanoyl-ACP in the cytosol_0. 14-methyl-trans-hexa-dec-2-enoyl-ACP:NAD+ oxidoreductase (A-specific) (EC 1.3.1.0), encoded by kb|g.2152.peg.1568.
- NADPH + H+ + 5-methyl-3-oxo-hexanoyl-ACP <=> NADP + 5-methyl-3-hydroxy-hexanoyl-ACP in the cytosol_0. 5-methyl-3-oxo-hexanoyl-ACP:NADP+ oxidoreductase (EC 1.1.1.0), encoded by kb|g.2152.peg.1102.
- 5-methyl-3-hydroxy-hexanoyl-ACP <=> H2O + 5-methyl-trans-hex-2-enoyl-ACP in the cytosol_0. 5-methyl-3-hydroxy-hexanoyl-ACP hydro-lyase (EC 4.2.1.0), encoded by kb|g.2152.peg.1307.
- NADH + H+ + 5-methyl-trans-hex-2-enoyl-ACP => NAD + 5-methyl-hexanoyl-ACP in the cytosol_0. 5-methyl-trans-hex-2-enoyl-ACP:NAD+ oxidoreductase (A-specific) (EC 1.3.1.0), encoded by kb|g.2152.peg.1568.
- H+ + Malonyl-acyl-carrierprotein- + 5-methyl-hexanoyl-ACP => CO2 + ACP + 7-methyl-3-oxo-octanoyl-ACP in the cytosol_0. 5-methyl-hexanoyl-ACP:malonyl-[acyl-carrier-protein] C-acyltransferase (decarboxylating) (EC 2.3.1.0), encoded by (kb|g.2152.peg.319) and unknown gene.
- NADPH + H+ + 7-methyl-3-oxo-octanoyl-ACP <=> NADP + 7-methyl-3-hydroxy-octanoyl-ACP in the cytosol_0. 7-methyl-3-oxo-octanoyl-ACP:NADP+ oxidoreductase (EC 1.1.1.0), encoded by kb|g.2152.peg.1102.
- 7-methyl-3-hydroxy-octanoyl-ACP <=> H2O + 7-methyl-trans-oct-2-enoyl-ACP in the cytosol_0. 7-methyl-3-hydroxy-octanoyl-ACP hydro-lyase (EC 4.2.1.0), encoded by kb|g.2152.peg.1307.
- NADH + H+ + 7-methyl-trans-oct-2-enoyl-ACP => NAD + 7-methyl-octanoyl-ACP in the cytosol_0. 7-methyl-trans-oct-2-enoyl-ACP:NAD+ oxidoreductase (A-specific) (EC 1.3.1.0), encoded by kb|g.2152.peg.1568.
- H+ + Malonyl-acyl-carrierprotein- + 7-methyl-octanoyl-ACP => CO2 + ACP + 9-methyl-3-oxo-decanoyl-ACP in the cytosol_0. 7-methyl-octanoyl-ACP:malonyl-[acyl-carrier-protein] C-acyltransferase (decarboxylating) (EC 2.3.1.0), encoded by (kb|g.2152.peg.319) and unknown gene.
- NADPH + H+ + 9-methyl-3-oxo-decanoyl-ACP <=> NADP + 9-methyl-3-hydroxy-decanoyl-ACP in the cytosol_0. 9-methyl-3-oxo-decanoyl-ACP:NADP+ oxidoreductase (EC 1.1.1.0), encoded by kb|g.2152.peg.1102.
- 9-methyl-3-hydroxy-decanoyl-ACP <=> H2O + 9-methyl-trans-dec-2-enoyl-ACP in the cytosol_0. 9-methyl-3-hydroxy-decanoyl-ACP hydro-lyase (EC 4.2.1.0), encoded by kb|g.2152.peg.1307.
- NADH + H+ + 9-methyl-trans-dec-2-enoyl-ACP => NAD + 9-methyl-decanoyl-ACP in the cytosol_0. 9-methyl-trans-dec-2-enoyl-ACP:NAD+ oxidoreductase (A-specific) (EC 1.3.1.0), encoded by kb|g.2152.peg.1568.
- H+ + Malonyl-acyl-carrierprotein- + 9-methyl-decanoyl-ACP => CO2 + ACP + 11-methyl-3-oxo-dodecanoyl-ACP in the cytosol_0. 9-methyl-decanoyl-ACP:malonyl-[acyl-carrier-protein] C-acyltransferase (decarboxylating) (EC 2.3.1.0), encoded by (kb|g.2152.peg.319) and unknown gene.